akk_GCF_023516715.1 (Zhangjyfree/fast-mic-manuscript): palmitoleate biosynthesis I (from (5Z)-dodec-5-enoate)
Organism: an organism or community that the file does not name
81 reactions and 9 genes.

1. Dodecanoyl-[acyl-carrier protein]:malonyl-CoA C-acyltransferase(decarboxylating, oxoacyl- and enoyl-reducing), EC 2.3.1.85, 2.3.1.86
   H+ + NADH + (2E)-Dodecenoyl-[acp] → NAD + Dodecanoyl-ACP  (cytosol)
   Genes: NZ_JAMGSI010000001_1_454 or NZ_JAMGSI010000002_1_710
   KEGG R04724; MetaNetX MNXR109080

2. dodecanoyl-[acyl-carrier-protein]:malonyl-[acyl-carrier-protein] C-acyltransferase (decarboxylating), EC 2.3.1.179, 2.3.1.41
   H+ + Dodecanoyl-ACP + Malonyl-acyl-carrierprotein- → CO2 + 3-oxotetradecanoyl-acp + ACP  (cytosol)
   Genes: NZ_JAMGSI010000001_1_63 or NZ_JAMGSI010000002_1_710
   KEGG R04726; MetaNetX MNXR109082

3. (3R)-3-Hydroxytetradecanoyl-[acyl-carrier-protein]:NADP+ oxidoreductase, EC 2.3.1.85, 2.3.1.86
   NADP + HMA ⇌ H+ + NADPH + 3-oxotetradecanoyl-acp  (cytosol)
   Genes: NZ_JAMGSI010000002_1_710
   KEGG R04566; MetaNetX MNXR94944

4. Dodecanoyl-[acyl-carrier-protein] hydrolase, EC 3.1.2.21
   H2O + Dodecanoyl-ACP → H+ + ACP + ddca  (cytosol)
   Genes: NZ_JAMGSI010000001_1_1006 or NZ_JAMGSI010000002_1_172 or NZ_JAMGSI010000002_1_186 or NZ_JAMGSI010000002_1_405 or NZ_JAMGSI010000002_1_816
   KEGG R04014; MetaNetX MNXR108591

5. (3R)-3-Hydroxybutanoyl-[acyl-carrier-protein] hydro-lyase, EC 4.2.1.59
   (R)-3-Hydroxybutanoyl-[acyl-carrier protein] → H2O + But-2-enoyl-[acyl-carrier protein]  (cytosol)
   Genes: NZ_JAMGSI010000001_1_916
   KEGG R04428; MetaNetX MNXR94886

6. Butyryl-[acyl-carrier protein]:malonyl-CoA C-acyltransferase(decarboxylating, oxoacyl- and enoyl-reducing), EC 2.3.1.85, 2.3.1.86
   H+ + NADH + But-2-enoyl-[acyl-carrier protein] → NAD + Butyryl-ACP  (cytosol)
   Genes: NZ_JAMGSI010000001_1_454 or NZ_JAMGSI010000002_1_710
   KEGG R04429; MetaNetX MNXR108883

7. butyryl-[acyl-carrier protein]:malonyl-[acyl-carrier-protein] C-acyltransferase (decarboxylating), EC 2.3.1.179, 2.3.1.41
   H+ + Butyryl-ACP + Malonyl-acyl-carrierprotein- → CO2 + 3-Oxohexanoyl-[acp] + ACP  (cytosol)
   Genes: NZ_JAMGSI010000001_1_63 or NZ_JAMGSI010000002_1_710
   KEGG R04952; MetaNetX MNXR109245

8. (3R)-3-Hydroxyhexanoyl-[acyl-carrier-protein]:NADP+ oxidoreductase, EC 2.3.1.85, 2.3.1.86
   NADP + D-3-Hydroxyhexanoyl-[acp] ⇌ H+ + NADPH + 3-Oxohexanoyl-[acp]  (cytosol)
   Genes: NZ_JAMGSI010000002_1_710
   KEGG R04953; MetaNetX MNXR94952

9. 3-hydroxyacyl-[acyl-carrier-protein] dehydratase (n-C4:0), EC 4.2.1.59
   (R)-3-Hydroxyacyl-[acyl-carrier protein] ⇌ H2O + But-2-enoyl-[acyl-carrier protein]  (cytosol)
   Genes: NZ_JAMGSI010000001_1_916

10. (3R)-3-Hydroxybutanoyl-[acyl-carrier-protein] hydro-lyase, EC 2.3.1.85, 2.3.1.86
   D-3-Hydroxyhexanoyl-[acp] ⇌ H2O + (2E)-Hexenoyl-[acp]  (cytosol)
   Genes: NZ_JAMGSI010000001_1_916 or NZ_JAMGSI010000002_1_710
   KEGG R04954; MetaNetX MNXR94887

11. Hexanoyl-[acyl-carrier protein]:malonyl-CoA C-acyltransferase(decarboxylating, oxoacyl- and enoyl-reducing), EC 2.3.1.85, 2.3.1.86
   H+ + NADH + (2E)-Hexenoyl-[acp] → NAD + Hexanoyl-ACP  (cytosol)
   Genes: NZ_JAMGSI010000001_1_454 or NZ_JAMGSI010000002_1_710
   KEGG R04955; MetaNetX MNXR109246

12. hexanoyl-[acyl-carrier protein]:malonyl-[acyl-carrier-protein] C-acyltransferase (decarboxylating), EC 2.3.1.179, 2.3.1.41
   H+ + Hexanoyl-ACP + Malonyl-acyl-carrierprotein- → CO2 + 3-oxooctanoyl-acp + ACP  (cytosol)
   Genes: NZ_JAMGSI010000001_1_63 or NZ_JAMGSI010000002_1_710
   KEGG R04957; MetaNetX MNXR109248

13. (3R)-3-Hydroxyoctanoyl-[acyl-carrier-protein]:NADP+ oxidoreductase, EC 2.3.1.85, 2.3.1.86
   NADP + (R)-3-Hydroxyoctanoyl-[acyl-carrier protein] ⇌ H+ + NADPH + 3-oxooctanoyl-acp  (cytosol)
   Genes: NZ_JAMGSI010000002_1_710
   KEGG R04536; MetaNetX MNXR94953

14. (3R)-3-Hydroxypalmitoyl-[acyl-carrier-protein] hydro-lyase, EC 2.3.1.85, 2.3.1.86
   R-3-hydroxypalmitoyl-acyl-carrierprotein- ⇌ H2O + (2E)-Hexadecenoyl-[acp]  (cytosol)
   Genes: NZ_JAMGSI010000001_1_916 or NZ_JAMGSI010000002_1_710
   KEGG R04544; MetaNetX MNXR94881

15. Hexadecanoyl-[acyl-carrier protein]:malonyl-CoA C-acyltransferase(decarboxylating, oxoacyl- and enoyl-reducing), EC 2.3.1.85, 2.3.1.86
   H+ + NADH + (2E)-Hexadecenoyl-[acp] → NAD + hexadecanoyl-acp  (cytosol)
   Genes: NZ_JAMGSI010000001_1_454 or NZ_JAMGSI010000002_1_710
   KEGG R04969; MetaNetX MNXR109258

16. trans hexadecenoyl-[acp] reductase, EC 1.3.1.9
   H+ + NADH + (2E)-Hexadecenoyl-[acp] → NAD + Palmitoyl-ACP  (cytosol)
   Genes: NZ_JAMGSI010000001_1_454

17. 3-oxoacyl-[acyl-carrier-protein] synthase (n-C18:0), EC 2.3.1.179, 2.3.1.41
   H+ + Malonyl-acyl-carrierprotein- + Palmitoyl-ACP → CO2 + ACP + 3-Oxooctadecanoyl-[acyl-carrier protein]  (cytosol)
   Genes: NZ_JAMGSI010000001_1_63

18. 3-oxoacyl-[acyl-carrier-protein] reductase (n-C18:0), EC 1.1.1.100
   H+ + NADPH + 3-Oxooctadecanoyl-[acyl-carrier protein] ⇌ NADP + R-3-Hydroxyoctadecanoyl-acyl-carrierprotein-  (cytosol)

19. 3-hydroxyacyl-[acyl-carrier-protein] dehydratase (n-C18:0), EC 4.2.1.59
   R-3-Hydroxyoctadecanoyl-acyl-carrierprotein- → H2O + trans-octadec-2-enoyl-[acyl-carrier protein]  (cytosol)
   Genes: NZ_JAMGSI010000001_1_916
   KEGG R07764; MetaNetX MNXR94883

20. (3R)-3-Hydroxybutanoyl-[acyl-carrier-protein] hydro-lyase, EC 2.3.1.85, 2.3.1.86
   (R)-3-Hydroxyoctanoyl-[acyl-carrier protein] → H2O + (2E)-Octenoyl-[acp]  (cytosol)
   Genes: NZ_JAMGSI010000001_1_916 or NZ_JAMGSI010000002_1_710
   KEGG R04537; MetaNetX MNXR94888

21. Octanoyl-[acyl-carrier protein]:malonyl-CoA C-acyltransferase(decarboxylating, oxoacyl- and enoyl-reducing), EC 2.3.1.85, 2.3.1.86
   H+ + NADH + (2E)-Octenoyl-[acp] → NAD + Octanoyl-ACP  (cytosol)
   Genes: NZ_JAMGSI010000001_1_454 or NZ_JAMGSI010000002_1_710
   KEGG R04958; MetaNetX MNXR109249

22. Octanoyl-[acyl-carrier protein]:malonyl-[acyl-carrier-protein] C-acyltransferase (decarboxylating), EC 2.3.1.179, 2.3.1.41
   H+ + Octanoyl-ACP + Malonyl-acyl-carrierprotein- → CO2 + 3-oxodecanoyl-acp + ACP  (cytosol)
   Genes: NZ_JAMGSI010000001_1_63 or NZ_JAMGSI010000002_1_710
   KEGG R04960; MetaNetX MNXR109251

23. (3R)-3-Hydroxydecanoyl-[acyl-carrier-protein]:NADP+ oxidoreductase, EC 2.3.1.85, 2.3.1.86
   H+ + NADPH + 3-oxodecanoyl-acp → NADP + (R)-3-Hydroxydecanoyl-[acyl-carrier protein]  (cytosol)
   Genes: NZ_JAMGSI010000002_1_710
   KEGG R04534; MetaNetX MNXR94941

24. (3R)-3-Hydroxybutanoyl-[acyl-carrier-protein] hydro-lyase, EC 2.3.1.85, 2.3.1.86
   (R)-3-Hydroxydecanoyl-[acyl-carrier protein] ⇌ H2O + (2E)-Decenoyl-[acp]  (cytosol)
   Genes: NZ_JAMGSI010000001_1_916 or NZ_JAMGSI010000002_1_710
   KEGG R04535; MetaNetX MNXR94876

25. Decanoyl-[acyl-carrier protein]:malonyl-CoA C-acyltransferase(decarboxylating, oxoacyl- and enoyl-reducing), EC 2.3.1.85, 2.3.1.86
   H+ + NADH + (2E)-Decenoyl-[acp] → NAD + Decanoyl-ACP  (cytosol)
   Genes: NZ_JAMGSI010000001_1_454 or NZ_JAMGSI010000002_1_710
   KEGG R04961; MetaNetX MNXR109252

26. Decanoyl-[acyl-carrier protein]:malonyl-[acyl-carrier-protein] C-acyltransferase (decarboxylating), EC 2.3.1.179, 2.3.1.41
   H+ + Decanoyl-ACP + Malonyl-acyl-carrierprotein- → CO2 + 3-oxododecanoyl-acp + ACP  (cytosol)
   Genes: NZ_JAMGSI010000001_1_63 or NZ_JAMGSI010000002_1_710
   KEGG R04963; MetaNetX MNXR109254

27. (3R)-3-Hydroxydodecanoyl-[acyl-carrier-protein]:NADP+ oxidoreductase, EC 2.3.1.85, 2.3.1.86
   NADP + D-3-Hydroxydodecanoyl-[acp] ⇌ H+ + NADPH + 3-oxododecanoyl-acp  (cytosol)
   Genes: NZ_JAMGSI010000002_1_710
   KEGG R04964; MetaNetX MNXR94942

28. fatty-acyl-ACP hydrolase, EC 3.1.2.14
   H2O + Decanoyl-ACP → H+ + ACP + Decanoate  (cytosol)
   KEGG R08158; MetaNetX MNXR111735

29. fatty-acyl-ACP hydrolase, EC 3.1.2.14
   H2O + Octanoyl-ACP → H+ + ACP + octanoate  (cytosol)
   KEGG R08157; MetaNetX MNXR111734

30. (3R)-3-Hydroxypalmitoyl-[acyl-carrier-protein] hydro-lyase, EC 2.3.1.85, 2.3.1.86
   HMA ⇌ H2O + (2E)-Tetradecenoyl-[acp]  (cytosol)
   Genes: NZ_JAMGSI010000001_1_916 or NZ_JAMGSI010000002_1_710
   KEGG R04568; MetaNetX MNXR94879

31. Tetradecanoyl-[acyl-carrier protein]:malonyl-CoA C-acyltransferase(decarboxylating, oxoacyl- and enoyl-reducing), EC 2.3.1.85, 2.3.1.86
   H+ + NADH + (2E)-Tetradecenoyl-[acp] → NAD + Myristoyl-ACP  (cytosol)
   Genes: NZ_JAMGSI010000001_1_454 or NZ_JAMGSI010000002_1_710
   KEGG R04966; MetaNetX MNXR109255

32. Tetradecanoyl-[acyl-carrier protein]:malonyl-[acyl-carrier-protein] C-acyltransferase (decarboxylating), EC 2.3.1.179, 2.3.1.41
   H+ + Myristoyl-ACP + Malonyl-acyl-carrierprotein- → CO2 + 3-oxohexadecanoyl-acp + ACP  (cytosol)
   Genes: NZ_JAMGSI010000001_1_63 or NZ_JAMGSI010000002_1_710
   KEGG R04968; MetaNetX MNXR109257

33. (3R)-3-Hydroxypalmitoyl-[acyl-carrier-protein]:NADP+ oxidoreductase, EC 2.3.1.85, 2.3.1.86
   NADP + R-3-hydroxypalmitoyl-acyl-carrierprotein- ⇌ H+ + NADPH + 3-oxohexadecanoyl-acp  (cytosol)
   Genes: NZ_JAMGSI010000002_1_710
   KEGG R04543; MetaNetX MNXR94946

34. fatty-acyl-ACP hydrolase, EC 3.1.2.14
   H2O + Myristoyl-ACP → H+ + ACP + Myristic acid  (cytosol)
   KEGG R08159; MetaNetX MNXR111736

35. (3R)-3-Hydroxybutanoyl-[acyl-carrier protein]:NADP+ oxidoreductase, EC 2.3.1.85, 2.3.1.86
   NADP + (R)-3-Hydroxybutanoyl-[acyl-carrier protein] ⇌ H+ + NADPH + Acetoacetyl-ACP  (cytosol)
   Genes: NZ_JAMGSI010000002_1_710
   KEGG R04533; MetaNetX MNXR94951

36. Acyl-[acyl-carrier-protein]:malonyl-[acyl-carrier-protein] C-acyltransferase (decarboxylating), EC 2.3.1.179, 2.3.1.41
   H+ + Malonyl-acyl-carrierprotein- + Acetyl-ACP → CO2 + Acetoacetyl-ACP + ACP  (cytosol)
   Genes: NZ_JAMGSI010000001_1_63 or NZ_JAMGSI010000002_1_710
   KEGG R04355; MetaNetX MNXR100912

37. 4-methyl-3-oxo-hexanoyl-ACP:NADP+ oxidoreductase, EC 1.1.1.100
   H+ + NADPH + 4-methyl-3-oxo-hexanoyl-ACP ⇌ NADP + 4-methyl-3-hydroxy-hexanoyl-ACP  (cytosol)

38. 6-methyl-3-oxo-octanoyl-ACP:NADP+ oxidoreductase, EC 1.1.1.100
   H+ + NADPH + 6-methyl-3-oxo-octanoyl-ACP ⇌ NADP + 6-methyl-3-hydroxy-octanoyl-ACP  (cytosol)

39. 8-methyl-3-oxo-decanoyl-ACP:NADP+ oxidoreductase, EC 1.1.1.100
   H+ + NADPH + 8-methyl-3-oxo-decanoyl-ACP ⇌ NADP + 8-methyl-3-hydroxy-decanoyl-ACP  (cytosol)

40. 10-methyl-3-oxo-dodecanoyl-ACP:NADP+ oxidoreductase, EC 1.1.1.100
   H+ + NADPH + 10-methyl-3-oxo-dodecanoyl-ACP ⇌ NADP + 10-methyl-3-hydroxy-dodecanoyl-ACP  (cytosol)

41. 12-methyl-3-oxo-tetra-decanoyl-ACP:NADP+ oxidoreductase, EC 1.1.1.100
   H+ + NADPH + 12-methyl-3-oxo-tetra-decanoyl-ACP ⇌ NADP + 12-methyl-3-hydroxy-tetra-decanoyl-ACP  (cytosol)

42. 14-methyl-3-oxo-hexa-decanoyl-ACP:NADP+ oxidoreductase, EC 1.1.1.100
   H+ + NADPH + 14-methyl-3-oxo-hexa-decanoyl-ACP ⇌ NADP + 14-methyl-3-hydroxy-hexa-decanoyl-ACP  (cytosol)

43. 5-methyl-3-oxo-hexanoyl-ACP:NADP+ oxidoreductase, EC 1.1.1.100
   H+ + NADPH + 5-methyl-3-oxo-hexanoyl-ACP ⇌ NADP + 5-methyl-3-hydroxy-hexanoyl-ACP  (cytosol)

44. 7-methyl-3-oxo-octanoyl-ACP:NADP+ oxidoreductase, EC 1.1.1.100
   H+ + NADPH + 7-methyl-3-oxo-octanoyl-ACP ⇌ NADP + 7-methyl-3-hydroxy-octanoyl-ACP  (cytosol)

45. 9-methyl-3-oxo-decanoyl-ACP:NADP+ oxidoreductase, EC 1.1.1.100
   H+ + NADPH + 9-methyl-3-oxo-decanoyl-ACP ⇌ NADP + 9-methyl-3-hydroxy-decanoyl-ACP  (cytosol)

46. 11-methyl-3-oxo-dodecanoyl-ACP:NADP+ oxidoreductase, EC 1.1.1.100
   H+ + NADPH + 11-methyl-3-oxo-dodecanoyl-ACP ⇌ NADP + 11-methyl-3-hydroxy-dodecanoyl-ACP  (cytosol)

47. 13-methyl-3-oxo-tetra-decanoyl-ACP:NADP+ oxidoreductase, EC 1.1.1.100
   H+ + NADPH + 13-methyl-3-oxo-tetra-decanoyl-ACP ⇌ NADP + 13-methyl-3-hydroxy-tetra-decanoyl-ACP  (cytosol)

48. 15-methyl-3-oxo-hexa-decanoyl-ACP:NADP+ oxidoreductase, EC 1.1.1.100
   H+ + NADPH + 15-methyl-3-oxo-hexa-decanoyl-ACP ⇌ NADP + 15-methyl-3-hydroxy-hexa-decanoyl-ACP  (cytosol)

49. 4-methyl-3-oxo-pentanoyl-ACP:NADP+ oxidoreductase, EC 1.1.1.100
   H+ + NADPH + 4-methyl-3-oxo-pentanoyl-ACP ⇌ NADP + 4-methyl-3-hydroxy-pentanoyl-ACP  (cytosol)

50. 6-methyl-3-oxo-heptanoyl-ACP:NADP+ oxidoreductase, EC 1.1.1.100
   H+ + NADPH + 6-methyl-3-oxo-heptanoyl-ACP ⇌ NADP + 6-methyl-3-hydroxy-heptanoyl-ACP  (cytosol)

51. 8-methyl-3-oxo-nonanoyl-ACP:NADP+ oxidoreductase, EC 1.1.1.100
   H+ + NADPH + 8-methyl-3-oxo-nonanoyl-ACP ⇌ NADP + 8-methyl-3-hydroxy-nonanoyl-ACP  (cytosol)

52. 10-methyl-3-oxo-undecanoyl-ACP:NADP+ oxidoreductase, EC 1.1.1.100
   H+ + NADPH + 10-methyl-3-oxo-undecanoyl-ACP ⇌ NADP + 10-methyl-3-hydroxy-undecanoyl-ACP  (cytosol)

53. 12-methyl-3-oxo-tridecanoyl-ACP:NADP+ oxidoreductase, EC 1.1.1.100
   H+ + NADPH + 12-methyl-3-oxo-tridecanoyl-ACP ⇌ NADP + 12-methyl-3-hydroxy-tridecanoyl-ACP  (cytosol)

54. 14-methyl-3-oxo-pentadecanoyl-ACP:NADP+ oxidoreductase, EC 1.1.1.100
   H+ + NADPH + 14-methyl-3-oxo-pentadecanoyl-ACP ⇌ NADP + 14-methyl-3-hydroxy-pentadecanoyl-ACP  (cytosol)

55. 3-Hydroxyoctodecanoyl-ACP:NADP+ oxidoreductase, EC 1.1.1.100
   H+ + NADPH + 3-Oxooctodecanoyl-ACP ⇌ NADP + 3-Hydroxyoctodecanoyl-ACP  (cytosol)

56. acyl-[acyl-carrier-protein]:NAD+ oxidoreductase, EC 1.3.1.9
   H+ + NADH + trans-2,3-Dehydroacyl-[acyl-carrier protein] → NAD + Acyl-[acyl-carrier protein]  (cytosol)
   Genes: NZ_JAMGSI010000001_1_454
   KEGG R01403; MetaNetX MNXR106970

57. (3R)-3-Hydroxypalmitoyl-[acyl-carrier protein] hydro-lyase, EC 4.2.1.59
   R-3-hydroxypalmitoyl-acyl-carrierprotein- ⇌ H2O + 2-Hexadecenoyl-[acyl-carrier protein]  (cytosol)
   Genes: NZ_JAMGSI010000001_1_916

58. rxn07579, EC 1.3.1.9
   H+ + NADH + (2E)-Octadecenoyl-[acp] → NAD + Stearoyl-[acyl-carrier protein]  (cytosol)
   Genes: NZ_JAMGSI010000001_1_454
   KEGG R07765; MetaNetX MNXR111353

59. RXN-9548, EC 3.1.2.14
   H2O + Stearoyl-[acyl-carrier protein] → H+ + ACP + ocdca  (cytosol)

60. 3-oxoacyl-[acyl-carrier-protein] synthase (n-C12:1), EC 2.3.1.179, 2.3.1.41
   H+ + Malonyl-acyl-carrierprotein- + cis-dec-3-enoyl-[acyl-carrier protein] → CO2 + ACP + 3-oxo-cis-dodec-5-enoyl-[acyl-carrier protein]  (cytosol)
   Genes: NZ_JAMGSI010000001_1_63

61. 3-oxoacyl-[acyl-carrier-protein] reductase (n-C12:1), EC 1.1.1.100
   H+ + NADPH + 3-oxo-cis-dodec-5-enoyl-[acyl-carrier protein] ⇌ NADP + (R)-3-hydroxy-cis-dodec-5-enoyl-[acyl-carrier protein]  (cytosol)

62. 3-hydroxyacyl-[acyl-carrier-protein] dehydratase (n-C12:1), EC 4.2.1.59
   (R)-3-hydroxy-cis-dodec-5-enoyl-[acyl-carrier protein] → H2O + trans-3-cis-5-dodecenoyl-[acyl-carrier protein]  (cytosol)
   Genes: NZ_JAMGSI010000001_1_916

63. enoyl-[acyl-carrier-protein] reductase (NADH) (n-C12:1), EC 1.3.1.9
   H+ + NADH + trans-3-cis-5-dodecenoyl-[acyl-carrier protein] ⇌ NAD + cis-dodec-5-enoyl-[acyl-carrier protein]  (cytosol)
   Genes: NZ_JAMGSI010000001_1_454

64. 3-oxoacyl-[acyl-carrier-protein] synthase (n-C14:1), EC 2.3.1.179, 2.3.1.41
   H+ + Malonyl-acyl-carrierprotein- + cis-dodec-5-enoyl-[acyl-carrier protein] → CO2 + ACP + 3-oxo-cis-myristol-7-eoyl-[acyl-carrier protein]  (cytosol)
   Genes: NZ_JAMGSI010000001_1_63

65. 3-oxoacyl-[acyl-carrier-protein] reductase (n-C14:1), EC 1.1.1.100
   H+ + NADPH + 3-oxo-cis-myristol-7-eoyl-[acyl-carrier protein] ⇌ NADP + (R)-3-hydroxy-cis-myristol-7-eoyl-[acyl-carrier protein]  (cytosol)

66. 3-hydroxyacyl-[acyl-carrier-protein] dehydratase (n-C14:1), EC 4.2.1.59
   (R)-3-hydroxy-cis-myristol-7-eoyl-[acyl-carrier protein] → H2O + trans-3-cis-7-myristoleoyl-[acyl-carrier protein]  (cytosol)
   Genes: NZ_JAMGSI010000001_1_916

67. enoyl-[acyl-carrier-protein] reductase (NADH) (n-C14:1), EC 1.3.1.9
   H+ + NADH + trans-3-cis-7-myristoleoyl-[acyl-carrier protein] ⇌ NAD + Tetradecenoyl-ACP  (cytosol)
   Genes: NZ_JAMGSI010000001_1_454

68. 3-oxoacyl-[acyl-carrier-protein] synthase (n-C16:1), EC 2.3.1.179, 2.3.1.41
   H+ + Malonyl-acyl-carrierprotein- + Tetradecenoyl-ACP → CO2 + ACP + 3-oxo-cis-palm-9-eoyl-[acyl-carrier protein]  (cytosol)
   Genes: NZ_JAMGSI010000001_1_63

69. 3-oxoacyl-[acyl-carrier-protein] reductase (n-C16:1), EC 1.1.1.100
   H+ + NADPH + 3-oxo-cis-palm-9-eoyl-[acyl-carrier protein] ⇌ NADP + (R)-3-hydroxy-cis-palm-9-eoyl-[acyl-carrier protein]  (cytosol)

70. 3-hydroxyacyl-[acyl-carrier-protein] dehydratase (n-C16:1), EC 4.2.1.59
   (R)-3-hydroxy-cis-palm-9-eoyl-[acyl-carrier protein] → H2O + trans-3-cis-9-palmitoleoyl-[acyl-carrier protein]  (cytosol)
   Genes: NZ_JAMGSI010000001_1_916

71. enoyl-[acyl-carrier-protein] reductase (NADH) (n-C16:1), EC 1.3.1.9
   H+ + NADH + trans-3-cis-9-palmitoleoyl-[acyl-carrier protein] ⇌ NAD + Hexadecenoyl-ACP  (cytosol)
   Genes: NZ_JAMGSI010000001_1_454

72. 3-oxoacyl-[acyl-carrier-protein] synthase (n-C18:1), EC 2.3.1.179, 2.3.1.41
   H+ + Malonyl-acyl-carrierprotein- + Hexadecenoyl-ACP → CO2 + ACP + 3-oxo-cis-vacc-11-enoyl-[acyl-carrier protein]  (cytosol)
   Genes: NZ_JAMGSI010000001_1_63

73. 3-oxoacyl-[acyl-carrier-protein] reductase (n-C18:1), EC 1.1.1.100
   H+ + NADPH + 3-oxo-cis-vacc-11-enoyl-[acyl-carrier protein] ⇌ NADP + (R)-3-hydroxy-cis-vacc-11-enoyl-[acyl-carrier protein]  (cytosol)

74. 3-hydroxyacyl-[acyl-carrier-protein] dehydratase (n-C18:1), EC 4.2.1.59
   (R)-3-hydroxy-cis-vacc-11-enoyl-[acyl-carrier protein] → H2O + trans-3-cis-11-vacceoyl-[acyl-carrier protein]  (cytosol)
   Genes: NZ_JAMGSI010000001_1_916

75. enoyl-[acyl-carrier-protein] reductase (NADH) (n-C18:1), EC 1.3.1.9
   H+ + NADH + trans-3-cis-11-vacceoyl-[acyl-carrier protein] ⇌ NAD + Octadecenoyl-ACP  (cytosol)
   Genes: NZ_JAMGSI010000001_1_454

76. fatty-acyl-ACP hydrolase, EC 3.1.2.14
   H2O + Octadecanoyl-ACP → H+ + ACP + ocdca  (cytosol)

77. b-ketoacyl synthetase (Iso-C14:0), EC 2.3.1.179, 2.3.1.41
   12 H+ + 8 NADPH + 4 Malonyl-acyl-carrierprotein- + Iso-C6:0 ACP → 4 H2O + 4 CO2 + 8 NADP + 4 ACP + Iso-C14:0 ACP  (cytosol)
   Genes: NZ_JAMGSI010000001_1_63

78. b-ketoacyl synthetase (Iso-C15:0), EC 2.3.1.179, 2.3.1.41
   12 H+ + 8 NADPH + 4 Malonyl-acyl-carrierprotein- + Iso-C7:0 ACP → 4 H2O + 4 CO2 + 8 NADP + 4 ACP + iso-C15:0 ACP  (cytosol)
   Genes: NZ_JAMGSI010000001_1_63

79. b-ketoacyl synthetase (C15:0), EC 2.3.1.179, 2.3.1.41
   15 H+ + 10 NADPH + 5 Malonyl-acyl-carrierprotein- + Fatty Acid (n-C5:0 ACP) → 5 H2O + 5 CO2 + 10 NADP + 5 ACP + pentadecanoyl-ACP (n-C15:0ACP)  (cytosol)
   Genes: NZ_JAMGSI010000001_1_63

80. b-ketoacyl synthetase (Iso-C16:0), EC 2.3.1.179, 2.3.1.41
   15 H+ + 10 NADPH + 5 Malonyl-acyl-carrierprotein- + Iso-C6:0 ACP → 5 H2O + 5 CO2 + 10 NADP + 5 ACP + Iso-C16:0 ACP  (cytosol)
   Genes: NZ_JAMGSI010000001_1_63

81. b-ketoacyl synthetase (C17:0), EC 2.3.1.179, 2.3.1.41
   18 H+ + 12 NADPH + 6 Malonyl-acyl-carrierprotein- + Fatty Acid (n-C5:0 ACP) → 6 H2O + 6 CO2 + 12 NADP + 6 ACP + heptadecanoyl-ACP (n-C17:0ACP)  (cytosol)
   Genes: NZ_JAMGSI010000001_1_63